One subsystem of bsubtilis (hollowjellyfish0405/GEM-Analysis-gapseq-AlphaGEM-Zebrafish), a genome-scale metabolic model of an organism or community that the file does not name: 5 reactions and 4 genes.

reaction | equation | compartment | EC | gene rule | PMID
Butanoyl-CoA:acetate CoA-transferase | Acetate + Butyryl-CoA ⇌ Acetyl-CoA + Butyrate | cytosol | 2.8.3.1, 2.8.3.8 | (sp_O34317_O34317 or sp_P42315_P42315) and (sp_O34466_O34466 or sp_P42316_P42316) | -
Acetoacetyl-CoA:acetate CoA-transferase | Acetate + Acetoacetyl-CoA ⇌ Acetyl-CoA + Acetoacetate | cytosol | 2.8.3.1, 2.8.3.8 | (sp_O34317_O34317 or sp_P42315_P42315) and (sp_O34466_O34466 or sp_P42316_P42316) | -
3-hydroxy-5-oxohexanoyl-CoA:acetate CoA-transferase | H+ + Acetyl-CoA + 3-Hydroxy-5-oxohexanoate ⇌ Acetate + 3-Hydroxy-5-oxohexanoyl-CoA | cytosol | 2.8.3.1, 2.8.3.8 | (sp_O34317_O34317 or sp_P42315_P42315) and (sp_O34466_O34466 or sp_P42316_P42316) | -
Acyl-CoA:acetate CoA-transferase | Acetate + Acyl-CoA → H+ + Acetyl-CoA + Alkanate | cytosol | 2.8.3.1, 2.8.3.8 | (sp_O34317_O34317 or sp_P42315_P42315) and (sp_O34466_O34466 or sp_P42316_P42316) | -
Acetyl-CoA:hexanoate-CoA transferase | Acetyl-CoA + Hexanoate ⇌ Acetate + Hexanoyl-CoA | cytosol | 2.8.3.1, 2.8.3.8 | (sp_O34317_O34317 or sp_P42315_P42315) and (sp_O34466_O34466 or sp_P42316_P42316) | -

Genes: sp_O34317_O34317, sp_P42315_P42315, sp_O34466_O34466, sp_P42316_P42316

Subsystem: PHLOROGLUCINOL-DEG-PWY